A KEGG organism pathway
Organism: Diprion similis (Eukaryotes > Animals > Insects > Hymenoptera)
Genes are placed on KEGG's reference pathway by orthology. The organism may not use every step.

[Reaction sequence 1]
Step 1: ADP => dADP. dADP + Thioredoxin disulfide + H2O <=> Thioredoxin + ADP (R02017, EC 1.17.4.1). Catalysed by ribonucleoside-diphosphate reductase subunit M1: RnrL (124407760); ribonucleoside-diphosphate reductase subunit M2: RnrS (124411718).
Step 2: dADP <=> dATP. ATP + dADP <=> ADP + dATP (R01137, EC 2.7.4.6). Catalysed by nucleoside-diphosphate kinase: awd (124404019), nmdyn-D7 (124406344), 124416460.
Step 3: New starting compound: GDP => dGDP. dGDP + Thioredoxin disulfide + H2O <=> GDP + Thioredoxin (R02019, EC 1.17.4.1). Catalysed by ribonucleoside-diphosphate reductase subunit M1: RnrL; ribonucleoside-diphosphate reductase subunit M2: RnrS.
Step 4: dGDP <=> dGTP. ATP + dGDP <=> ADP + dGTP (R01857, EC 2.7.4.6). Catalysed by nucleoside-diphosphate kinase: awd, nmdyn-D7, 124416460.
Step 5: New starting compound: CDP => dCDP. dCDP + Thioredoxin disulfide + H2O <=> Thioredoxin + CDP (R02024, EC 1.17.4.1). Catalysed by ribonucleoside-diphosphate reductase subunit M1: RnrL; ribonucleoside-diphosphate reductase subunit M2: RnrS.
Step 6: dCDP <=> dCTP. ATP + dCDP <=> ADP + dCTP (R02326, EC 2.7.4.6). Catalysed by nucleoside-diphosphate kinase: awd, nmdyn-D7, 124416460.
Step 7: New starting compound: UDP <=> dUDP. dUDP + Thioredoxin disulfide + H2O <=> Thioredoxin + UDP (R02018, EC 1.17.4.1). Catalysed by ribonucleoside-diphosphate reductase subunit M1: RnrL; ribonucleoside-diphosphate reductase subunit M2: RnrS.
Step 8: dUDP <=> dUTP. ATP + dUDP <=> ADP + dUTP (R02331, EC 2.7.4.6). Catalysed by nucleoside-diphosphate kinase: awd, nmdyn-D7, 124416460.

[Reaction sequence 2]
Step 1: AMP => IMP. AMP + H2O <=> IMP + Ammonia (R00181, EC 3.5.4.6). Catalysed by AMP deaminase: AMPdeam (124414072).
Step 2: IMP => Inosine. IMP + H2O <=> Inosine + Orthophosphate (R01126, EC 3.1.3.5). Catalysed by 5'-nucleotidase: Nt5b (124407286); 5'-nucleotidase: 124416098, 124416329.
Step 3: From the substrate of step 1: AMP => Adenosine. AMP + H2O <=> Adenosine + Orthophosphate (R00183, EC 3.1.3.5). Catalysed by 5'-nucleotidase: Nt5b; 5'-nucleotidase: 124416098, 124416329.
Step 4: Adenosine => Inosine. Adenosine + H2O <=> Inosine + Ammonia (R01560, EC 3.5.4.4). Catalysed by adenosine deaminase CECR1: 124410913, 124411849.
Step 5: Inosine <=> Hypoxanthine. Inosine + Orthophosphate <=> Hypoxanthine + alpha-D-Ribose 1-phosphate (R01863, EC 2.4.2.1). Catalysed by purine-nucleoside phosphorylase: 124408438.
Step 6: Hypoxanthine => Xanthine. Hypoxanthine + NAD+ + H2O <=> Xanthine + NADH + H+ (R01768, EC 1.17.1.4). Catalysed by xanthine dehydrogenase/oxidase: ry (124407159), 124410828. Alternatively: Hypoxanthine + Oxygen + H2O <=> Xanthine + Hydrogen peroxide (R01769, EC 1.17.3.2). Catalysed by xanthine dehydrogenase/oxidase: ry, 124410828.
Step 7: Xanthine => Urate. Xanthine + NAD+ + H2O <=> Urate + NADH + H+ (R02103, EC 1.17.1.4). Catalysed by xanthine dehydrogenase/oxidase: ry, 124410828. Alternatively: Xanthine + H2O + Oxygen <=> Urate + Hydrogen peroxide (R02107, EC 1.17.3.2). Catalysed by xanthine dehydrogenase/oxidase: ry, 124410828.

[Reaction sequence 3]
Step 1: UDP <=> dUDP. Reaction R02018 (RnrL, RnrS), as in step 7 of reaction sequence 1.
Step 2: dUDP <=> dUTP. Reaction R02331 (awd, nmdyn-D7, 124416460), as in step 8 of reaction sequence 1.
Step 3: dUTP => dUMP. dUTP + H2O <=> dUMP + Diphosphate (R02100, EC 3.6.1.23). Catalysed by dUTP diphosphatase: 124408698.
Step 4: dUMP => dTMP. dUMP + 5,10-Methylenetetrahydrofolate <=> Dihydrofolate + dTMP (R02101, EC 2.1.1.45). Catalysed by thymidylate synthase: Ts (124412712).
Step 5: dTMP => dTDP. ATP + dTMP <=> ADP + dTDP (R02094, EC 2.7.4.9). Catalysed by dTMP kinase: 124406614.
Step 6: dTDP <=> dTTP. ATP + dTDP <=> ADP + dTTP (R02093, EC 2.7.4.6). Catalysed by nucleoside-diphosphate kinase: awd, nmdyn-D7, 124416460.

[Reaction sequence 4]
Step 1: IMP => N6-(1,2-Dicarboxyethyl)-AMP. GTP + IMP + L-Aspartate <=> GDP + Orthophosphate + N6-(1,2-Dicarboxyethyl)-AMP (R01135, EC 6.3.4.4). Catalysed by adenylosuccinate synthase: Adss (124408300).
Step 2: N6-(1,2-Dicarboxyethyl)-AMP => AMP. N6-(1,2-Dicarboxyethyl)-AMP <=> Fumarate + AMP (R01083, EC 4.3.2.2). Catalysed by adenylosuccinate lyase: Adsl (124405808).
Step 3: AMP <=> ADP. ATP + AMP <=> 2 ADP (R00127, EC 2.7.4.3). Catalysed by adenylate kinase: Ak2 (124404526), 124406492, Ak1 (124411057); adenylate kinase: Ak6 (124414960). Alternatively: Nucleoside triphosphate + AMP <=> NDP + ADP (R00333, EC 2.7.4.10). Catalysed by nucleoside-triphosphate--adenylate kinase: Ak3 (124411468).
Step 4: ADP <=> ATP. ATP + NDP <=> ADP + Nucleoside triphosphate (R00331, EC 2.7.4.6). Catalysed by nucleoside-diphosphate kinase: awd, nmdyn-D7, 124416460.

[Reaction sequence 5]
Step 1: IMP => Xanthosine 5'-phosphate. IMP + NAD+ + H2O <=> Xanthosine 5'-phosphate + NADH + H+ (R01130, EC 1.1.1.205). Catalysed by IMP dehydrogenase: 124408467, ras (124415849), 124416506.
Step 2: Xanthosine 5'-phosphate => GMP. ATP + Xanthosine 5'-phosphate + Ammonia <=> AMP + Diphosphate + GMP (R01230, EC 6.3.5.2). Catalysed by GMP synthase (glutamine-hydrolysing): bur (124416562). Alternatively: ATP + Xanthosine 5'-phosphate + L-Glutamine + H2O <=> AMP + Diphosphate + GMP + L-Glutamate (R01231, EC 6.3.5.2). Catalysed by GMP synthase (glutamine-hydrolysing): bur.
Step 3: GMP <=> GDP. ATP + GMP <=> ADP + GDP (R00332, EC 2.7.4.8). Catalysed by guanylate kinase: 124416455.
Step 4: GDP <=> GTP. ATP + GDP <=> ADP + GTP (R00330, EC 2.7.4.6). Catalysed by nucleoside-diphosphate kinase: awd, nmdyn-D7, 124416460.

[Reaction sequence 6]
Step 1: UMP <=> UDP. ATP + UMP <=> ADP + UDP (R00158, EC 2.7.4.14). Catalysed by UMP-CMP kinase: Dak1 (124412179).
Step 2: UDP <=> UTP. ATP + UDP <=> ADP + UTP (R00156, EC 2.7.4.6). Catalysed by nucleoside-diphosphate kinase: awd, nmdyn-D7, 124416460.
Step 3: UTP => CTP. ATP + UTP + Ammonia <=> ADP + Orthophosphate + CTP (R00571, EC 6.3.4.2). Catalysed by CTP synthase: Ctps (124408179). Alternatively: ATP + UTP + L-Glutamine + H2O <=> ADP + Orthophosphate + CTP + L-Glutamate (R00573, EC 6.3.4.2). Catalysed by CTP synthase: Ctps.
Step 4: CTP <=> CDP. ATP + CDP <=> ADP + CTP (R00570, EC 2.7.4.6). Catalysed by nucleoside-diphosphate kinase: awd, nmdyn-D7, 124416460.

[Reaction sequence 7]
Step 1: GMP => Guanosine. GMP + H2O <=> Guanosine + Orthophosphate (R01227, EC 3.1.3.5). Catalysed by 5'-nucleotidase: Nt5b; 5'-nucleotidase: 124416098, 124416329.
Step 2: Guanosine <=> Guanine. Guanosine + Orthophosphate <=> Guanine + alpha-D-Ribose 1-phosphate (R02147, EC 2.4.2.1). Catalysed by purine-nucleoside phosphorylase: 124408438.
Step 3: Guanine => Xanthine. Guanine + H2O <=> Xanthine + Ammonia (R01676, EC 3.5.4.3). Catalysed by guanine deaminase: DhpD (124411897).
Step 4: Xanthine => Urate. Reaction R02103 (ry, 124410828), as in step 7 of reaction sequence 2. Alternatively: Reaction R02107 (ry, 124410828), as in step 7 of reaction sequence 2.

[Further reactions]
  Adenine <=> AMP. AMP + Diphosphate <=> Adenine + 5-Phospho-alpha-D-ribose 1-diphosphate (R00190, EC 2.4.2.7). Catalysed by adenine phosphoribosyltransferase: Aprt (124415103).
  GDP => GMP. GDP + H2O <=> GMP + Orthophosphate (R00328, EC 3.6.1.6). Catalysed by ectonucleoside triphosphate diphosphohydrolase 5/6: 124413270; soluble calcium-activated nucleotidase 1: 124414081.
  GMP => IMP. IMP + Ammonia + NADP+ <=> GMP + NADPH + H+ (R01134, EC 1.7.1.7). Catalysed by GMP reductase: 124404586, 124406634, 124406635, 124406714, 124406731.
  Deoxyguanosine => dGMP. ATP + Deoxyguanosine <=> ADP + dGMP (R01967, EC 2.7.1.145). Catalysed by deoxynucleoside kinase: 124410894, dnk (124416581).
  dGMP => Deoxyguanosine. dGMP + H2O <=> Deoxyguanosine + Orthophosphate (R01968, EC 3.1.3.5, 3.1.3.89). Catalysed by 5'-nucleotidase: Nt5b; 5'-deoxynucleotidase: 124409108; 5'-nucleotidase: 124416098, 124416329.
  Deoxyguanosine <=> Guanine. Deoxyguanosine + Orthophosphate <=> Guanine + 2-Deoxy-D-ribose 1-phosphate (R01969, EC 2.4.2.1). Catalysed by purine-nucleoside phosphorylase: 124408438.
  dGMP <=> dGDP. ATP + dGMP <=> ADP + dGDP (R02090, EC 2.7.4.8). Catalysed by guanylate kinase: 124416455.
  UMP => Uridine. UMP + H2O <=> Uridine + Orthophosphate (R00963, EC 3.1.3.5). Catalysed by 5'-nucleotidase: Nt5b; 5'-nucleotidase: 124416098, 124416329.
  Uridine => UMP. ATP + Uridine <=> ADP + UMP (R00964, EC 2.7.1.48). Catalysed by uridine kinase: l(2)k01209 (124406102), Uck (124416147).
  Uridine => UMP. GTP + Uridine <=> GDP + UMP (R00968, EC 2.7.1.48). Catalysed by uridine kinase: l(2)k01209, Uck.
  Uridine <=> Uracil. Uridine + Orthophosphate <=> Uracil + alpha-D-Ribose 1-phosphate (R01876, EC 2.4.2.3). Catalysed by uridine phosphorylase: 124407403.
  CMP => Cytidine. CMP + H2O <=> Cytidine + Orthophosphate (R00511, EC 3.1.3.5). Catalysed by 5'-nucleotidase: Nt5b; 5'-nucleotidase: 124416098, 124416329.
  Cytidine => CMP. ATP + Cytidine <=> ADP + CMP (R00513, EC 2.7.1.48). Catalysed by uridine kinase: l(2)k01209, Uck.
  CMP <=> CDP. ATP + CMP <=> ADP + CDP (R00512, EC 2.7.4.14). Catalysed by UMP-CMP kinase: Dak1.
  Cytidine => CMP. GTP + Cytidine <=> GDP + CMP (R00517, EC 2.7.1.48). Catalysed by uridine kinase: l(2)k01209, Uck.
  Cytidine => Uridine. Cytidine + H2O <=> Uridine + Ammonia (R01878, EC 3.5.4.5). Catalysed by cytidine deaminase: 124416636.
  dCMP => dUMP. dCMP + H2O <=> dUMP + Ammonia (R01663, EC 3.5.4.12). Catalysed by dCMP deaminase: 124412272.
  dUMP => dUDP. ATP + dUMP <=> ADP + dUDP (R02098, EC 2.7.4.9). Catalysed by dTMP kinase: 124406614.
  dUMP => Deoxyuridine. dUMP + H2O <=> Deoxyuridine + Orthophosphate (R02102, EC 3.1.3.5, 3.1.3.89). Catalysed by 5'-nucleotidase: Nt5b; 5'-deoxynucleotidase: 124409108; 5'-nucleotidase: 124416098, 124416329.
  Deoxyuridine => dUMP. ATP + Deoxyuridine <=> ADP + dUMP (R02099, EC 2.7.1.145). Catalysed by deoxynucleoside kinase: 124410894, dnk.
  dCMP => Deoxycytidine. dCMP + H2O <=> Deoxycytidine + Orthophosphate (R01664, EC 3.1.3.5, 3.1.3.89). Catalysed by 5'-nucleotidase: Nt5b; 5'-deoxynucleotidase: 124409108; 5'-nucleotidase: 124416098, 124416329.
  Deoxycytidine => dCMP. ATP + Deoxycytidine <=> ADP + dCMP (R01666, EC 2.7.1.145). Catalysed by deoxynucleoside kinase: 124410894, dnk.
  dCMP <=> dCDP. ATP + dCMP <=> ADP + dCDP (R01665, EC 2.7.4.14). Catalysed by UMP-CMP kinase: Dak1.
  Deoxycytidine => Deoxyuridine. Deoxycytidine + H2O <=> Deoxyuridine + Ammonia (R02485, EC 3.5.4.5). Catalysed by cytidine deaminase: 124416636.
  dTMP => Thymidine. dTMP + H2O <=> Thymidine + Orthophosphate (R01569, EC 3.1.3.5, 3.1.3.89). Catalysed by 5'-nucleotidase: Nt5b; 5'-deoxynucleotidase: 124409108; 5'-nucleotidase: 124416098, 124416329.
  Thymidine => dTMP. ATP + Thymidine <=> ADP + dTMP (R01567, EC 2.7.1.145). Catalysed by deoxynucleoside kinase: 124410894, dnk.
  Adenosine <=> AMP. ATP + Adenosine <=> ADP + AMP (R00185, EC 2.7.1.20). Catalysed by adenosine kinase: Adk3 (124412377), Adk2 (124415836).
  Adenosine <=> Adenine. Adenosine + Orthophosphate <=> Adenine + alpha-D-Ribose 1-phosphate (R01561, EC 2.4.2.1). Catalysed by purine-nucleoside phosphorylase: 124408438.
  Xanthosine 5'-phosphate => Xanthosine. Xanthosine 5'-phosphate + H2O <=> Xanthosine + Orthophosphate (R02719, EC 3.1.3.5). Catalysed by 5'-nucleotidase: Nt5b; 5'-nucleotidase: 124416098, 124416329.
  Xanthosine <=> Xanthine. Xanthosine + Orthophosphate <=> Xanthine + alpha-D-Ribose 1-phosphate (R02297, EC 2.4.2.1). Catalysed by purine-nucleoside phosphorylase: 124408438.
  XTP => Xanthosine 5'-phosphate. XTP + H2O <=> Xanthosine 5'-phosphate + Diphosphate (R02720, EC 3.6.1.66). Catalysed by XTP/dITP diphosphohydrolase: 124404804.
  dIDP <=> dITP. ATP + dIDP <=> ADP + dITP (R03530, EC 2.7.4.6). Catalysed by nucleoside-diphosphate kinase: awd, nmdyn-D7, 124416460.
  dITP => 2'-Deoxyinosine 5'-phosphate. dITP + H2O <=> 2'-Deoxyinosine 5'-phosphate + Diphosphate (R03531, EC 3.6.1.66). Catalysed by XTP/dITP diphosphohydrolase: 124404804.
  2'-Deoxyinosine 5'-phosphate => Deoxyinosine. 2'-Deoxyinosine 5'-phosphate + H2O <=> Deoxyinosine + Orthophosphate (R12958, EC 3.1.3.5, 3.1.3.89). Catalysed by 5'-nucleotidase: Nt5b; 5'-deoxynucleotidase: 124409108; 5'-nucleotidase: 124416098, 124416329.
  Deoxyinosine <=> Hypoxanthine. Deoxyinosine + Orthophosphate <=> Hypoxanthine + 2-Deoxy-D-ribose 1-phosphate (R02748, EC 2.4.2.1). Catalysed by purine-nucleoside phosphorylase: 124408438.
  IDP <=> ITP. ATP + IDP <=> ADP + ITP (R00722, EC 2.7.4.6). Catalysed by nucleoside-diphosphate kinase: awd, nmdyn-D7, 124416460.
  IDP => IMP. IDP + H2O <=> IMP + Orthophosphate (R00961, EC 3.6.1.6). Catalysed by ectonucleoside triphosphate diphosphohydrolase 5/6: 124413270; soluble calcium-activated nucleotidase 1: 124414081.
  dAMP <=> dADP. ATP + dAMP <=> ADP + dADP (R01547, EC 2.7.4.3). Catalysed by adenylate kinase: Ak2, 124406492, Ak1; adenylate kinase: Ak6.
  dAMP => Deoxyadenosine. dAMP + H2O <=> Deoxyadenosine + Orthophosphate (R02088, EC 3.1.3.5, 3.1.3.89). Catalysed by 5'-nucleotidase: Nt5b; 5'-deoxynucleotidase: 124409108; 5'-nucleotidase: 124416098, 124416329.
  Deoxyadenosine => dAMP. ATP + Deoxyadenosine <=> ADP + dAMP (R02089, EC 2.7.1.145). Catalysed by deoxynucleoside kinase: 124410894, dnk.
  Deoxyadenosine => Deoxyinosine. Deoxyadenosine + H2O <=> Deoxyinosine + Ammonia (R02556, EC 3.5.4.4). Catalysed by adenosine deaminase CECR1: 124410913, 124411849.
  Deoxyadenosine <=> Adenine. Deoxyadenosine + Orthophosphate <=> Adenine + 2-Deoxy-D-ribose 1-phosphate (R02557, EC 2.4.2.1). Catalysed by purine-nucleoside phosphorylase: 124408438.

The pathway described above: Nucleotide metabolism - Diprion similis
KEGG pathway dsm01232
Class: Pathway map

[Modules complete in this genome]
  Adenine ribonucleotide biosynthesis, IMP => ADP,ATP (M00049)
  Guanine ribonucleotide biosynthesis, IMP => GDP,GTP (M00050)
  Pyrimidine ribonucleotide biosynthesis, UMP => UDP/UTP,CDP/CTP (M00052)
  Deoxyribonucleotide biosynthesis, ADP/GDP/CDP/UDP => dATP/dGTP/dCTP/dUTP (M00053)
  Pyrimidine deoxyribonucleotide biosynthesis, UDP => dTTP (M00938)
  Guanine ribonucleotide degradation, GMP => Urate (M00959)
  Adenine ribonucleotide degradation, AMP => Urate (M00958)
